One subsystem of Path2Models BMID000000142157, a genome-scale metabolic model of Corynebacterium pseudotuberculosis PAT10: 19 reactions and 17 genes.
The model assigns no subsystems; reactions are grouped by the KEGG pathway of their KEGG reaction, so a group may be only a fragment of its pathway. Arrows are two-way because the pipeline did not curate directions.

1. alpha-D-Glucose 6-phosphate ketol-isomerase, EC 5.3.1.9
   beta-D-fructofuranose 6-phosphate(2-) <=> alpha-D-glucose 6-phosphate(2-)  (intracellular)
   Genes: CpPAT10_0639
   KEGG R02740

2. alpha-D-Glucose 1-phosphate 1,6-phosphomutase, EC 5.4.2.10, 5.4.2.2, 5.4.2.5, 5.4.2.6, 5.4.2.8
   alpha-D-glucose 6-phosphate(2-) <=> alpha-D-glucose 1-phosphate(2-)  (intracellular)
   Genes: CpPAT10_1690
   KEGG R00959

3. UTP:alpha-D-glucose-1-phosphate uridylyltransferase, EC 2.7.7.9
   H(+) + diphosphate(3-) + UDP-D-glucose(2-) <=> H(+) + UTP (3-) + alpha-D-glucose 1-phosphate(2-)  (intracellular)
   Genes: CpPAT10_0668
   KEGG R00289

4. ATP:alpha-D-glucose-1-phosphate adenylyltransferase, EC 2.7.7.27
   H(+) + ATP + alpha-D-glucose 1-phosphate(2-) <=> diphosphate(3-) + ADP-D-glucose  (intracellular)
   Genes: CpPAT10_0787
   KEGG R00948

5. ADP-glucose:1,4-alpha-D-glucan 4-alpha-D-glucosyltransferase, EC 2.4.1.21
   linear maltodextrin + ADP <=> ADP-D-glucose + linear maltodextrin  (intracellular)
   Genes: CpPAT10_0786
   KEGG R02421, R06049

6. 1,4-alpha-D-Glucan:1,4-alpha-D-glucan 6-alpha-D-(1,4-alpha-D-glucano)-transferase, EC 2.4.1.18
   linear maltodextrin <=> starch  (intracellular)
   Genes: CpPAT10_0854
   KEGG R02110, R06186

7. 1,4-alpha-D-Glucan glucanohydrolase, EC 3.2.1.1
   starch <=> starch + H2O  (intracellular)
   Genes: CpPAT10_0047
   KEGG R02108, R06209

8. 1,4-alpha-D-Glucan:orthophosphate alpha-D-glucosyltransferase, EC 2.4.1.1
   linear maltodextrin + alpha-D-glucose 1-phosphate(2-) <=> starch + phosphate  (intracellular)
   Genes: CpPAT10_1343
   KEGG R02111, R06185

9. R09995
   alpha,alpha-trehalose <=> starch  (intracellular)
   Genes: CpPAT10_1363
   KEGG R09995

10. 1,4-alpha-D-Glucan:1,4-alpha-D-glucan 4-alpha-D-glycosyltransferase, EC 2.4.1.25
   maltose <=> D-glucopyranose + linear maltodextrin  (intracellular)
   Genes: CpPAT10_1534
   KEGG R05196, R06069

11. alpha-maltose 1-phosphate:(1->4)-alpha-D-glucan 4-alpha-D-maltosyltransferase, EC 2.4.99.16
   linear maltodextrin + phosphate <=> alpha-maltose 1-phosphate + linear maltodextrin  (intracellular)
   Genes: CpPAT10_0855
   KEGG R09994

12. ATP:alpha-D-glucose 6-phosphotransferase, EC 2.7.1.1, 2.7.1.2
   H(+) + alpha-D-glucose 6-phosphate(2-) + ADP <=> ATP + alpha-D-glucose  (intracellular)
   Genes: CpPAT10_1413 or CpPAT10_2066 or CpPAT10_1203
   KEGG R01786

13. sucrose alpha-glucohydrolase, EC 3.2.1.20, 3.2.1.21, 3.2.1.22, 3.2.1.26, 3.2.1.48
   sucrose + H2O <=> beta-D-fructofuranose + alpha-D-glucose  (intracellular)
   Genes: CpPAT10_0784
   KEGG R00802, R06088

14. maltose glucohydrolase, EC 3.2.1.20
   maltose + H2O <=> 2 alpha-D-glucose  (intracellular)
   Genes: CpPAT10_1534
   KEGG R00028, R06084

15. alpha-D-Glucose 6-phosphate phosphohydrolase, EC 3.1.3.9
   H2O + alpha-D-glucose 6-phosphate(2-) <=> phosphate + alpha-D-glucose  (intracellular)
   Genes: CpPAT10_1203 or CpPAT10_1413 or CpPAT10_2066
   KEGG R01788

16. Sucrose 6-phosphate fructohydrolase, EC 3.2.1.26, 3.2.1.-
   H2O + Sucrose 6-phosphate <=> beta-D-fructofuranose + alpha-D-glucose 6-phosphate(2-)  (intracellular)
   Genes: CpPAT10_0784
   KEGG R03921

17. UDPglucose:D-glucose-6-phosphate 1-alpha-D-glucosyltransferase, EC 2.4.1.15
   H(+) + UDP + alpha,alpha-trehalose 6-phosphate(2-) <=> alpha-D-glucose 6-phosphate(2-) + UDP-D-glucose(2-)  (intracellular)
   Genes: CpPAT10_1753
   KEGG R02737, R06226

18. Trehalose-6-phosphate phosphohydrolase, EC 3.1.3.12
   H2O + alpha,alpha-trehalose 6-phosphate(2-) <=> alpha,alpha-trehalose + phosphate  (intracellular)
   Genes: CpPAT10_1755
   KEGG R02778, R06228

19. Maltose alpha-D-glucosylmutase, EC 5.4.99.16, 5.4.99.6
   alpha,alpha-trehalose <=> maltose  (intracellular)
   Genes: CpPAT10_0047
   KEGG R01557, R06218

Subsystem: Starch and sucrose metabolism